Phosphotransferase system (PTS) - Aeromonas hydrophila J-1
KEGG pathway ahj02060
Organism: Aeromonas hydrophila J-1 (Prokaryotes > Bacteria > other Gammaproteobacteria > Aeromonas)
Projected from a reference pathway through KEGG orthologs, so not all of it need apply to this organism.
Class: Environmental Information Processing > Membrane transport

Interactions and regulation (reference wiring, genes placed by orthology)
Key: -> activation, -| inhibition, => induced expression, =| repressed expression, --- binding, -+- dissociation, ..> indirect effect, -/- lost interaction, ... state change.
V469_06310 [ptsI] -> V469_06315 [ptsH] (phosphorylation)
V469_06315 [ptsH] -> the complex of V469_06305 [crr] + V469_16905 [ptsG]; V469_04695 [nagE]/V469_14780 [nagE]; the complex of V469_15545 [malX] + V469_06305 [crr]; V469_06645 [scrA]; V469_06305 [crr]; the complex of V469_02345 [treB] + V469_06305 [crr]; the complex of murP + V469_06305 [crr]; V469_20355 [mtlA]; the complex of V469_11825 [manY] + V469_11835 [manXa]; the complex of V469_19000 [agaV] + V469_19010 [agaE] + V469_19005 [agaW] + V469_19015 [agaF]; V469_19015 [agaF]; the complex of V469_22360 [ulaA] + cmtB + V469_22355 [ulaB] (phosphorylation)
The complex of V469_06305 [crr] + V469_16905 [ptsG] is linked to D-Glucose 6-phosphate (relation type not given)
The complex of V469_11825 [manY] + V469_11835 [manXa] is linked to D-Mannose 6-phosphate (relation type not given)
V469_04695 [nagE]/V469_14780 [nagE] is linked to N-Acetyl-D-glucosamine 6-phosphate (relation type not given)
The complex of V469_15545 [malX] + V469_06305 [crr] is linked to Maltose 6'-phosphate/D-Glucose 6-phosphate (relation type not given)
V469_06645 [scrA] is linked to Sucrose 6-phosphate (relation type not given)
V469_06305 [crr] is linked to Arbutin 6-phosphate/Salicin 6-phosphate/6-Phospho-beta-D-glucosyl-(1,4)-D-glucose (relation type not given)
V469_19015 [agaF] is linked to D-Galactosamine 6-phosphate (relation type not given)
The complex of V469_19000 [agaV] + V469_19010 [agaE] + V469_19005 [agaW] + V469_19015 [agaF] is linked to N-Acetyl-D-galactosamine 6-phosphate (relation type not given)
The complex of murP + V469_06305 [crr] is linked to N-Acetylmuramic acid 6-phosphate (relation type not given)
The complex of V469_02345 [treB] + V469_06305 [crr] is linked to alpha,alpha'-Trehalose 6-phosphate (relation type not given)
V469_20355 [mtlA] is linked to D-Mannitol 1-phosphate (relation type not given)
The complex of V469_22360 [ulaA] + cmtB + V469_22355 [ulaB] is linked to L-Ascorbate 6-phosphate (relation type not given)
V469_06310 [ptsI] -> V469_11865 [fruB]/V469_06315 [ptsH] (phosphorylation)
V469_11865 [fruB]/V469_06315 [ptsH] -> V469_11855 [fruA]/V469_15595 [fruAb] (phosphorylation)
D-Glucose is linked to the complex of V469_06305 [crr] + V469_16905 [ptsG] (relation type not given)
D-Mannose is linked to the complex of V469_11825 [manY] + V469_11835 [manXa] (relation type not given)
fruK is linked to beta-D-Fructose 1,6-bisphosphate (relation type not given)
N-Acetyl-D-glucosamine is linked to V469_04695 [nagE]/V469_14780 [nagE] (relation type not given)
Maltose/D-Glucose is linked to the complex of V469_15545 [malX] + V469_06305 [crr] (relation type not given)
V469_19715 [ptsP] -> V469_01860 [ptsO] (phosphorylation)
V469_01860 [ptsO] -> V469_01850 [ptsN]/V469_15600 [ptsN] (phosphorylation)
Sucrose is linked to V469_06645 [scrA] (relation type not given)
Arbutin/Salicin/Cellobiose is linked to V469_06305 [crr] (relation type not given)
N-Acetyl-D-galactosamine is linked to the complex of V469_19000 [agaV] + V469_19010 [agaE] + V469_19005 [agaW] + V469_19015 [agaF] (relation type not given)
D-Galactosamine is linked to V469_19015 [agaF] (relation type not given)
Nitrogen is linked to V469_01850 [ptsN]/V469_15600 [ptsN] (relation type not given)
alpha,alpha-Trehalose is linked to the complex of V469_02345 [treB] + V469_06305 [crr] (relation type not given)
N-Acetylmuramate is linked to the complex of murP + V469_06305 [crr] (relation type not given)
Mannitol is linked to V469_20355 [mtlA] (relation type not given)
Ascorbate is linked to the complex of V469_22360 [ulaA] + cmtB + V469_22355 [ulaB] (relation type not given)

Genes
V469_06310: phosphoenolpyruvate-protein phosphotransferase [K08483; EC 2.7.3.9]
V469_06315: PTS sugar transporter [K02784]
V469_06305: PTS system glucose-specific transporter subunit IIA [K02777; EC 2.7.1.-]
V469_16905: PTS glucose transporter subunit IIBC [K02779; EC 2.7.1.199]
V469_04695: PTS N-acetylglucosamine transporter subunit IIBC [K02804; EC 2.7.1.193]
V469_14780: PTS glucose transporter subunit IIBC [K02804; EC 2.7.1.193]
V469_15545: PTS maltose transporter subunit IICB [K02791; EC 2.7.1.199, 2.7.1.208]
V469_06645: PTS system sucrose-specific transporter subuits IIBC [K02810; EC 2.7.1.211]
V469_22655: PTS alpha-glucoside transporter subunit IIBC [K02750; EC 2.7.1.208, 2.7.1.-]
V469_02345: PTS system trehalose(maltose)-specific transporter subunits IIBC [K02819; EC 2.7.1.201]
murP (V469_21140): PTS system N-acetylmuramic acid transporter subunits IIBC [K11192; EC 2.7.1.192]
V469_20355: PTS system mannitol-specific transporter subunit IICBA [K02800; EC 2.7.1.197]
V469_11835: PTS fructose transporter subunit IIA [K02793; EC 2.7.1.191]
V469_11825: PTS sorbose transporter subunit IIC [K02795]
V469_19015: PTS N-acetylgalactosamine transporter subunit IIA [K02744; EC 2.7.1.-]
V469_19000: PTS system N-acetylgalactosamine-specific transporter subunit IIB [K02745; EC 2.7.1.-]
V469_19005: PTS system N-acetylgalactosamine-specific transporter subunit IIC [K02746]
V469_19010: PTS system N-acetylgalactosamine-specific transporter subunit IID [K02747]
cmtB (V469_22350): PTS system mannitol-specific transporter subunit IIA [K02821; EC 2.7.1.194]
V469_22355: PTS ascorbate transporter subunit IIB [K02822; EC 2.7.1.194]
V469_22360: PTS beta-glucoside transporter subunit IIBC [K03475]
V469_11865: PTS galactitol transporter subunit IIA [K11183; EC 2.7.1.202]
V469_11855: PTS fructose transporter subunit IIBC [K02770; EC 2.7.1.202]
V469_15595: PTS fructose transporter subunit IIB [K02769; EC 2.7.1.202]
fruK (V469_11860): 1-phosphofructokinase [K00882; EC 2.7.1.56]
V469_19715: phosphoenolpyruvate-protein phosphotransferase [K08484; EC 2.7.3.9]
V469_01860: phosphohistidinoprotein-hexose phosphotransferase [K08485]
V469_01850: PTS sugar transporter [K02806; EC 2.7.1.-]
V469_15600: PTS fructose transporter subunit IIA [K02806; EC 2.7.1.-]
